2702.176 (emmamglass/bacterialvaginosis_interactions), a genome-scale metabolic model of Gardnerella vaginalis: subsystems with one or two reactions
The model file names no subsystems; reactions are grouped by the subsystem or pathway that their identifiers have in BiGG, VMH, KEGG or MetaCyc, so a group may be only a fragment of its pathway.
The model names genes by KEGG entries, such as gvg:HMPREF0421_21009. These are probably homologs, not this organism's own genes.

Butanoate metabolism
- 4-Oxobutanoate + NADH + H+ <-> 4-Hydroxybutanoate + NAD in the cytosol. 4-Hydroxybutanoate:NAD+ oxidoreductase (EC 1.1.1.61, 1.2.1.16), encoded by gvg:HMPREF0421_21009.
- Butanal + NAD + CoA <-> Butyryl-CoA + NADH + H+ in the cytosol. butanal dehydrogenase (EC 1.2.1.10, 1.2.1.57, 1.2.1.87), encoded by gvg:HMPREF0421_21285.

lactose degradation II
- 3-Ketolactose + H2O <-> beta-D-Glucose + 3-Keto-beta-D-galactose in the cytosol. 3-Ketolactose Hydrolase (EC 3.2.1.23), encoded by alus:STSP2_02529 or gvh:HMPREF9231_1385 or lrs:PX52LOC_03356 or tit:Thit_0052.

Chloroalkane and chloroalkene degradation
- cis-3-Chloro-2-propene-1-ol + NAD <-> cis-3-Chloroallyl aldehyde + NADH + H+ in the cytosol. cis-3-Chloro-2-propene-1-ol:NAD+ oxidoreductase (EC 1.1.1.1), encoded by gvg:HMPREF0421_20841 or gvg:HMPREF0421_21285.
- H+ + 3-Oxopropanoate <-> CO2 + Acetaldehyde in the cytosol. rxn04782 (EC 4.1.1.-), no gene assigned.

Naphthalene degradation
- (2-Naphthyl)methanol + NAD <-> 2-Naphthaldehyde + NADH + H+ in the cytosol. Alcohol:Nad+ Oxidoreductase (EC 1.1.1.1), encoded by gvg:HMPREF0421_20841 or gvg:HMPREF0421_21285.
- 1-Naphthalenemethanol + NAD <-> 1-Naphthaldehyde + NADH + H+ in the cytosol. 1-Hydroxymethylnaphthalene:Nad+ Oxidoreductase (EC 1.1.1.1), encoded by gvg:HMPREF0421_20841 or gvg:HMPREF0421_21285.

Fatty Acid Degradation
- 1-Alcohol + NAD <-> RCHO + NADH + H+ in the cytosol. primary_alcohol:NAD+ oxidoreductase (EC 1.1.1.1, 1.1.1.71), encoded by gvg:HMPREF0421_20841 or gvg:HMPREF0421_21285.

Retinol metabolism
- Retinol + NAD <-> Retinal + NADH + H+ in the cytosol. Retinol Dehydrogenase (EC 1.1.1.1, 1.1.1.105), encoded by gvg:HMPREF0421_20841.

Glutathione metabolism
- R-S-Cysteinylglycine + H2O <-> Glycine + R-S-Alanine in the cytosol. Cytosol Aminopeptidase (EC 3.4.11.1, 3.4.11.2, 3.4.11.23), encoded by gvh:HMPREF9231_0348.
- Cys-Gly + H2O <-> L-Cysteine + Glycine in the cytosol. L-cysteinylglycine dipeptidase (EC 3.4.11.1, 3.4.11.2, 3.4.11.23), encoded by gvh:HMPREF9231_0348.

Butirosin and neomycin biosynthesis
- FMN + NADPH + H+ <-> FMNH2 + NADP in the cytosol. FMN reductase (EC 1.5.1.-, 1.5.1.29, 1.5.1.38), encoded by gvg:HMPREF0421_20229.

D-Alanine metabolism
- L-Alanine <-> D-Alanine in the cytosol. ALAR (EC 5.1.1.1), encoded by coa:DR71_1499 or rrs:RoseRS_2559 or gvg:HMPREF0421_20911 or ain:Acin_1813.
- ATP + 2 D-Alanine -> ADP + Phosphate + H+ + Ala-Ala in the cytosol. ALAALAr (EC 6.3.2.4), encoded by gvh:HMPREF9231_1243.

Nitrogen metabolism
- Carbamate + ATP <-> ADP + Carbamoylphosphate in the cytosol. ATP:carbamate phosphotransferase (EC 2.7.2.2), encoded by gvg:HMPREF0421_20757 or haxi:HAALTHF_04080n or gvh:HMPREF9231_0806.
- Nitrite + 3 NADH + 4 H+ -> NH4OH + H2O + 3 NAD in the cytosol. ammonium-hydroxide:NADP+ oxidoreductase (EC 1.7.1.4), encoded by mah:MEALZ_2286.

Styrene degradation
- Acrylamide + H2O -> Acrylate + NH3 in the cytosol. Acrylamidase (EC 3.5.1.4), encoded by vei:Veis_0353 or lagg:B0E33_10030.

Tryptophan metabolism
- Indole-3-acetamide + H2O -> Indoleacetate + NH3 in the cytosol. Indole Acetamide Hydrolase (EC 3.5.1.4), encoded by vei:Veis_0353 or lagg:B0E33_10030.
- Serotonin + Acetyl-CoA -> N-Acetylserotonin + CoA + H+ in the cytosol. Acetyl-CoA:aralkylamine N-acetyltransferase (EC 2.3.1.87), encoded by sff:FOB90_08355.

Citrate cycle (TCA cycle)
- Succinate + Q <-> QH2 + Fumarate in the cytosol. Complex_II (EC 1.3.5.1), encoded by gvg:HMPREF0421_20564 or gvh:HMPREF9231_0611.
- L-Malate <-> H2O + Fumarate in the cytosol. Fumarate Hydratase (EC 4.2.1.2), encoded by ccv:CCV52592_0433.

Inositol phosphate metabolism
- Inositol 1-phosphate + H2O -> L-Inositol + Phosphate in the cytosol. 1D-myo-Inositol 1-phosphate phosphohydrolase (EC 3.1.3.25), encoded by gvg:HMPREF0421_20796.
- Inositol 4-phosphate + H2O -> Phosphate + L-Inositol in the cytosol. 1D-myo-Inositol 4-phosphate phosphohydrolase (EC 3.1.3.25), encoded by gvg:HMPREF0421_20796.

enterobacterial common antigen biosynthesis
- UDP-N-acetylglucosamine + Undecaprenylphosphate <-> Undecaprenyl diphospho N-acetyl-glucosamine + UMP in the cytosol. Udp-N-Acetyl-D-Glucosamine:Undecaprenyl-Phosphate N-Acetyl-D-Glucosamine Phosphotransferase (EC 2.7.8.33), encoded by gvg:HMPREF0421_20944.

Methane metabolism
- CO2 + Reducedferredoxin + 3 H+ <-> CO + Oxidizedferredoxin + H2O in the cytosol. carbon-monoxide,water:ferredoxin oxidoreductase (EC 1.2.7.4), encoded by cthm:CFE_0172.
- Glycerone-phosphate + Glyceraldehyde3-phosphate <-> D-fructose-1,6-bisphosphate in the cytosol. Fructose-Bisphosphate Aldolase, Putative (EC 4.1.2.13), encoded by gvg:HMPREF0421_20056.

Glycosphingolipid biosynthesis - ganglio series
- GM2 + H2O <-> N-Acetyl-beta-D-galactosamine + GM3 in the cytosol. N-Acetyl-D-galactosaminyl-(N-acetylneuraminyl)-D-galactosyl-D- glucosylceramide N-acetylhexosaminohydrolase (EC 3.2.1.52), encoded by air:NCTC12972_01135 or vig:BKP57_05100 or gdj:Gdia_1396 or acel:acsn021_26320.

cyanate degradation
- H+ + H2CO3 <-> H2O + CO2 in the cytosol. Carbonic acid hydro-lyase (EC 4.2.1.1), encoded by gvh:HMPREF9231_0030 or cyp:PCC8801_0975.

S-methyl-5'-thioadenosine degradation III
- 5-Methylthioadenosine + H2O + H+ <-> 5'-Deoxy-5'-methylthioinosine + NH3 in the cytosol. S-Methyl-5'-Thioadenosine Amidohydrolase (EC 3.5.4.31), encoded by ddl:Desdi_2652.

Aminoacyl-tRNA biosynthesis
- Glu-tRNA(Gln) + H2O + ATP + L-Glutamine <-> Gln-tRNA(Gln) + ADP + Phosphate + L-Glutamate + H+ in the cytosol. Glu-Trna(Gln):L-Glutamine Amido-Ligase(Adp-Forming) (EC 6.3.5.7), encoded by gvh:HMPREF9231_1345 or gvg:HMPREF0421_20064 or gvg:HMPREF0421_20065 or nac:AQV86_03005.
- Asn-tRNA(Asn) + ADP + Phosphate + L-Glutamate + 2 H+ <-> Asp-tRNA(Asn) + H2O + ATP + L-Glutamine in the cytosol. Asp-tRNA(Asn):L-glutamine amido-ligase (ADP-forming) (EC 6.3.5.6), encoded by gvh:HMPREF9231_1345 or gvg:HMPREF0421_20064 or gvg:HMPREF0421_20065 or nac:AQV86_03005.

superpathway of seleno-compound metabolism
- O-Acetyl-L-serine + Selenide <-> Selenocysteine + Acetate in the cytosol. O3-Acetyl-L-serine acetate-lyase (adding hydrogen sulfide) (EC 2.5.1.47), encoded by pfla:Pflav_073950 or gvh:HMPREF9231_0553.

molybdenum cofactor biosynthesis
- Molybdate + 5'-O-{[({[(5aR,8R,9aR)-2-amino-4-oxo-6-sulfanyl-7-sulfido-3,5,5a,8,9a,10-hexahydro-4H-pyrano[3,2-g]pteridin-8-yl]methoxy}phosphinato)oxy]phosphinato}adenosine + H+ <-> Mo-molybdopterin + H2O + AMP in the cytosol. Adenylyl-Molybdopterin:Molybdate Molybdate Transferase (Amp-Forming) (EC 2.10.1.1), encoded by aai:AARI_04680 or lxl:KDY119_02433 or iva:Isova_2221.

Sulfur metabolism
- Alkanesulfonate + O2 + FMNH2 <-> H2O + FMN + Sulfite + RCHO in the cytosol. alkanesulfonate, reduced-FMN:oxygen oxidoreductase (EC 1.14.14.5), encoded by pam:PANA_1376.

Limonene and pinene degradation
- (4S,7R)-4-Isopropenyl-7-methyl-2-oxo-oxepanone + H2O -> (3S)-6-Hydroxy-3-isopropenyl-heptanoate + H+ in the cytosol. 4-isopropenyl-7-methyloxepan-2-one lactonohydrolase (EC 3.1.1.83), encoded by lmoi:VV02_08280.

Caprolactam degradation
- 2-Oxepanone + H2O -> 6-Hydroxyhexanoate + H+ in the cytosol. epsilon-Caprolactone lactonohydrolase (EC 3.1.1.-, 3.1.1.17), encoded by lmoi:VV02_08280.

Cyanoamino acid metabolism
- H2O + (R)-Prunasin <-> Mandelonitrile + ALPHA-D-GLUCOSE in the cytosol. (R)-Prunasin beta-D-glucohydrolase (EC 3.2.1.118), encoded by noa:BKM31_32915 or now:GBF35_11770.
- (R)-Prunasin + ALPHA-D-GLUCOSE <-> (R)-Amygdalin + H2O in the cytosol. amygdalin beta-glucosidase (EC 3.2.1.117), encoded by noa:BKM31_32915 or now:GBF35_11770.

Phenylpropanoid biosynthesis
- beta-D-Glucosyl-2-coumarinate + H2O <-> 2-Coumarinate + beta-D-Glucose in the cytosol. Beta-D-Glucosyl-2-Coumarinate Glucohydrolase (EC 3.2.1.21), encoded by noa:BKM31_32915 or now:GBF35_11770.

Biotin metabolism
- BIOT + ATP -> Biotinyl-5-AMP + PPi in the cytosol. Biotin:CoA ligase (AMP-forming) (EC 6.2.1.11, 6.3.4.10, 6.3.4.11), encoded by gvh:HMPREF9231_1192.
- Apo-[carboxylase] + Biotinyl-5-AMP <-> Holo-[carboxylase] + AMP + 2 H+ in the cytosol. Biotinyl-5'-AMP:apo-[carboxylase] ligase (AMP-forming) (EC 6.3.4.10, 6.3.4.11, 6.3.4.15), encoded by gvh:HMPREF9231_1192.

Chlorocyclohexane and chlorobenzene degradation
- Chloroacetic acid + H2O <-> Cl- + H+ + Glycolate in the cytosol. Chloroacetic acid halidohydrolase (EC 3.8.1.2, 3.8.1.3), encoded by gvg:HMPREF0421_20683.

base-degraded thiamine salvage
- NH3 + Toxopyrimidine -> (4-amino-2-methylpyrimidin-5-yl)methanaminium + H2O + H+ in the cytosol. 4-amino-5-aminomethyl-2-methylpyrimidine aminohydrolase (EC 3.5.99.2), encoded by gvh:HMPREF9231_0569.

phenazine-1-carboxylate biosynthesis
- L-Glutamine + Chorismate <-> 2-amino-2-deoxyisochorismic acid + L-Glutamate in the cytosol. (2S)-2-Amino-4-Deoxychorismate:L-Glutamate Aminotransferase (EC 2.6.1.86), encoded by mste:MSTE_00260.

glycerol degradation V
- Glycerone + Phosphoenolpyruvate -> Pyruvate + Glycerone-phosphate in the cytosol. Phosphoenolpyruvate:glycerone phosphotransferase (EC 2.7.1.121), encoded by oan:Oant_4071.

Biosynthesis of ansamycins
- Aminofructose 6-phosphate + ribose-5-phosphate <-> Iminoerythrose 4-phosphate + Sedoheptulose7-phosphate in the cytosol. 1-deoxy-1-imino-D-erythrose 4-phosphate synthase (EC 2.2.1.1), encoded by gvh:HMPREF9231_0780 or apv:Apar_0129.

Steroid hormone biosynthesis
- Estrone 3-sulfate + H2O -> Estrone + Sulfate + H+ in the cytosol. Estrone 3-sulfate sulfohydrolase (EC 3.1.6.1, 3.1.6.2), encoded by vir:X953_15095.

Ascorbate and aldarate metabolism
- L-Ascorbate + Protein N-pros-phosphohistidine <-> L-Ascorbate 6-phosphate + Protein histidine in the cytosol. rxn07486 (EC 2.7.1.69), encoded by gvh:HMPREF9231_0676.

Histidine metabolism
- imidazole acetol-phosphate + L-Glutamate <-> L-histidinol-phosphate + 2-Oxoglutarate in the cytosol. 5-Amino-2-oxopentanoate:2-oxoglutarate aminotransferase (EC 2.6.1.9), encoded by gvh:HMPREF9231_0222.

ribose phosphorylation
- Ribose <-> beta-D-Ribofuranose in the cytosol. D-Ribose Pyranase (EC 5.-.-.-, 5.4.99.-, 5.4.99.62), encoded by gvg:HMPREF0421_20201.

pyoverdine I biosynthesis
- 2 N5-formyl-N5-hydroxy-L-ornithine + L-Lysine + L-2,4-Diaminobutyrate + L-Glutamate + L-Arginine + 2 L-Serine + L-Tyrosine + 2 L-Threonine <-> ferribactin + 12 H2O in the cytosol. RXN-11126, no gene assigned.
- 11 ATP + L-Glutamate + L-Lysine + L-Arginine + 2 L-Serine + L-Tyrosine + 2 L-Threonine + L-2,4-Diaminobutyrate + 2 N5-formyl-N5-hydroxy-L-ornithine <-> H2O + 11 PPi + 11 AMP + 22 H+ + ferribactin in the cytosol. rxn42091_c, no gene assigned.

Carotenoid biosynthesis
- Dehydrosqualene -> 4,4'-Diaponeurosporene + 6 H+ in the cytosol. 4,4'-Diapophytoene:Fad Oxidoreductase (EC 1.3.8.2), no gene assigned.
- 3 FADH2 + 4,4'-Diaponeurosporene -> 3 FAD + Dehydrosqualene in the cytosol. 4,4'-Diapophytoene:Fad Oxidoreductase (EC 1.3.8.o), no gene assigned.

nitrogen fixation I (ferredoxin)
- N2 + 8 Reduced-ferredoxins + 16 H2O + 16 ATP <-> H2 + 8 Oxidized-ferredoxins + 16 ADP + 16 Phosphate + 2 NH3 + 6 H+ in the cytosol. NITROGENASE-RXN (EC 1.18.6.1), no gene assigned.

beta-Alanine metabolism
- beta-Alanine + 2-Oxoglutarate <-> 3-Oxopropanoate + L-Glutamate in the cytosol. Beta-Alanine:2-Oxoglutarate Aminotransferase (EC 2.6.1.19, 2.6.1.55), no gene assigned.

assimilatory sulfate reduction II
- 3 H2O + H2S + 6 Oxidized-ferredoxins <-> 6 H+ + Sulfite + 6 Reduced-ferredoxins in the cytosol. SULFITE-REDUCTASE-FERREDOXIN-RXN (EC 1.8.7.1), no gene assigned.

superpathway of phospholipid biosynthesis I (bacteria)
- Glycerol-3-phosphate + strcoa <-> 1-octadecanoyl-sn-glycerol 3-phosphate + CoA in the cytosol. Acyl-Coa:Sn-Glycerol-3-Phosphate 1-O-Acyltransferase (EC 2.3.1.15), no gene assigned.

hypotaurine degradation
- Pyruvate + Hypotaurine <-> 2-sulfinoacetaldehyde + L-Alanine in the cytosol. rxn42436_c (EC 2.6.1.77), no gene assigned.
- 2-sulfinoacetaldehyde + H2O <-> Acetaldehyde + Sulfite in the cytosol. rxn44232_c, no gene assigned.

L-proline biosynthesis II (from arginine)
- H2O + 2 H+ + Citrulline <-> CO2 + NH3 + Ornithine in the cytosol. L-Citrulline N5-carbamoyldihydrolase (EC 3.5.1.20), no gene assigned.

poly(ribitol phosphate) wall teichoic acid biosynthesis I (B. subtilis)
- Undecaprenyl diphospho N-acetyl-glucosamine + UDP-N-acetyl-D-mannosamine <-> N-Acetyl-beta-D-mannosaminyl-1,4-N-acetyl-D- glucosaminyldiphosphoundecaprenol + UDP in the cytosol. Udp-N-Acetyl-D-Mannosamine:N-Acetyl-Beta-D-Glucosaminyldiphosphoundecaprenol Beta-1,4-N-Acetylmannosaminyltransferase (EC 2.4.1.187), no gene assigned.

indole-3-acetate degradation
- NADH-P-OR-NOP + O2 + 3 H+ + Anthranilate <-> NAD(P)+ + CO2 + NH3 + Catechol in the cytosol. Anthranilate Hydroxylase (EC 1.14.12.1), no gene assigned.

cellulose degradation I (cellulosome)
- Cellotetraose + 3 H2O <-> 4 D-Glucose in the cytosol. rxn46555_c, no gene assigned.

L-methionine biosynthesis IV (archaea)
- 3 H+ + H2S + L-Aspartate4-semialdehyde + 2 Reduced-ferredoxins <-> H2O + Homocysteine + 2 Oxidized-ferredoxins in the cytosol. rxn41427_c (EC 2.8.1.m), no gene assigned.

superpathway of ergosterol biosynthesis I
- 2 Farnesyldiphosphate + NADH-P-OR-NOP <-> 2 PPi + H+ + Supraene + NAD(P)+ in the cytosol. squalene synthase (EC 2.5.1.21), no gene assigned.

fructoselysine and psicoselysine degradation
- ATP + fructoselysine <-> Fructoselysine 6-phosphate + ADP + H+ in the cytosol. rxn11510 (EC 2.7.1.-, 2.7.1.218), no gene assigned.

iron reduction and absorption
- 2 Fe2+ [extracellular] <-> 2 Fe2+ [cytosol]. RXN-9458.ce, no gene assigned.

archaetidylserine and archaetidylethanolamine biosynthesis
- (2S)-2,3-bis{[(3R,7R,11R)-3,7,11,15-tetramethylhexadecyl]oxy}propyl phosphate + 8 NAD(P)+ <-> 2,3-Bis-O-(geranylgeranyl)glycerol 1-phosphate + 8 H+ + 8 NADH-P-OR-NOP in the cytosol. rxn46348_c (EC 1.3.1.101), no gene assigned.
- 16 Oxidized-ferredoxins + (2S)-2,3-bis{[(3R,7R,11R)-3,7,11,15-tetramethylhexadecyl]oxy}propyl phosphate <-> 16 H+ + 2,3-Bis-O-(geranylgeranyl)glycerol 1-phosphate + 16 Reduced-ferredoxins in the cytosol. rxn45744_c, no gene assigned.

1,3-propanediol biosynthesis (engineered)
- D-Glucose [extracellular] + H+ [extracellular] <-> D-Glucose [cytosol] + H+ [cytosol]. D-glucose transport in via proton symport, no gene assigned.

hydrogen production I
- NAD + 2 H2 + 2 Oxidized-ferredoxins <-> NADH + 3 H+ + 2 Reduced-ferredoxins in the cytosol. bifurcating [FeFe] hydrogenase (EC 1.12.1.4), no gene assigned.